One subsystem of Gut microbiome atlas model msp_0184, a genome-scale metabolic model of Culturomica massiliensis (metagenomic species pangenome msp_0184): 26 reactions.
The model file names no subsystems; reactions are grouped by the subsystem or pathway that their identifiers have in BiGG, VMH, KEGG or MetaCyc, so a group may be only a fragment of its pathway.

1. Hexosaminidase, EC 3.2.1.52
   H2O + Chitobiose -> 2 N-Acetyl-D-glucosamine  (cytosol)

2. N-Acyl-D-glucosamine 2-epimerase, EC 5.1.3.8
   N-Acetyl-D-glucosamine <-> N-Acetyl-D-mannosamine  (cytosol)

3. N-Acetylneuraminate pyruvate-lyase (pyruvate-phosphorylating), EC 2.5.1.56, 4.1.3.19
   H2O + Phosphoenolpyruvate + N-Acetyl-D-mannosamine -> Phosphate + H+ + Neu5Ac  (cytosol)

4. CTP:N-acylneuraminate cytidylyltransferase, EC 2.7.7.43
   CTP + Neu5Ac -> PPi + CMP-N-acetylneuraminate  (cytosol)

5. ATP:D-glucosamine phosphotransferase, EC 2.7.1.1, 2.7.1.8
   ATP + GLUM -> ADP + D-Glucosamine phosphate  (cytosol)

6. D-Glucosamine-6-phosphate ketol-isomerase(deaminating), EC 3.5.99.6
   H2O + D-Glucosamine phosphate <-> NH3 + D-fructose-6-phosphate  (cytosol)

7. D-Glucosamine 1-phosphate 1,6-phosphomutase, EC 5.4.2.10, 5.4.2.2
   D-Glucosamine1-phosphate <-> D-Glucosamine phosphate  (cytosol)

8. CDPglucose 4,6-hydro-lyase, EC 4.2.1.45
   CDP-glucose -> H2O + CDP-4-dehydro-6-deoxy-D-glucose  (cytosol)

9. CDP-4-dehydro-3,6-dideoxy-D-glucose:NAD+ 3-oxydoreductase, EC 1.17.1.1
   NADH + H+ + CDP-4-dehydro-6-deoxy-D-glucose -> H2O + NAD + CDP-4-dehydro-3,6-dideoxy-D-glucose  (cytosol)

10. CDP-4-dehydro-3,6-dideoxy-D-glucose:NADP+ 3-oxydoreductase, EC 1.17.1.1
   NADPH + H+ + CDP-4-dehydro-6-deoxy-D-glucose -> H2O + NADP + CDP-4-dehydro-3,6-dideoxy-D-glucose  (cytosol)

11. CTP:N-acylneuraminate cytidylyltransferase, EC 2.7.7.43
   CTP + NeuNGc -> PPi + CMP-NeuNGc  (cytosol)

12. N-Acetylneuraminate 9-phosphate pyruvate-lyase, EC 2.5.1.56, 2.5.1.57
   H2O + Phosphoenolpyruvate + N-Acetylmannosamine 6-phosphate -> Phosphate + H+ + N-Acetylneuraminate 9-phosphate  (cytosol)

13. Acetyl-CoA:D-glucosamine-1-phosphate N-acetyltransferase, EC 2.3.1.157, 2.3.1.4
   Acetyl-CoA + D-Glucosamine1-phosphate -> CoA + H+ + N-Acetyl-D-glucosamine1-phosphate  (cytosol)

14. UTP:N-acetyl-alpha-D-glucosamine-1-phosphate uridylyltransferase, EC 2.7.7.23
   UTP + N-Acetyl-D-glucosamine1-phosphate <-> PPi + UDP-N-acetylglucosamine  (cytosol)

15. UDP-N-acetyl-D-glucosamine 4-epimerase, EC 5.1.3.7
   UDP-N-acetylglucosamine <-> UDP-N-acetyl-D-galactosamine  (cytosol)

16. rxn04703, EC 1.1.1.-
   H2O + 2 NAD + UDP-N-acetyl-D-galactosamine -> 2 NADH + 3 H+ + UDP-N-acetyl-D-galactosaminuronic acid  (cytosol)

17. UDP-N-acetyl-D-glucosamine 2-epimerase, EC 5.1.3.14
   UDP-N-acetylglucosamine <-> UDP-N-acetyl-D-mannosamine  (cytosol)

18. rxn01953, EC 3.1.4.-, 5.1.3.14
   H2O + UDP-N-acetyl-D-mannosamine -> UDP + N-Acetyl-D-mannosamine  (cytosol)

19. UDP-N-acetyl-D-mannosamine:NAD+ 1-oxidoreductase, EC 1.1.1.-
   H2O + 2 NAD + UDP-N-acetyl-D-mannosamine -> 2 NADH + 3 H+ + UDP-N-acetyl-D-mannosaminouronate  (cytosol)

20. Phosphoenolpyruvate:UDP-N-acetyl-D-glucosamine, EC 2.5.1.7
   UDP-N-acetylglucosamine + Phosphoenolpyruvate <-> Phosphate + H+ + UDP-N-acetylglucosamine enolpyruvate  (cytosol)

21. UDP-N-acetylmuramate:NADP+ oxidoreductase, EC 1.1.1.158
   NADH + H+ + UDP-N-acetylglucosamine enolpyruvate -> NAD + UDP-MurNAc  (cytosol)

22. UDP-N-acetylmuramate:NADP+ oxidoreductase, EC 1.1.1.158
   NADPH + H+ + UDP-N-acetylglucosamine enolpyruvate -> NADP + UDP-MurNAc  (cytosol)

23. rxn07474, EC 2.6.1.-
   2-Oxoglutarate + UDP-L-Ara4N -> L-Glutamate + UDP-L-Ara4O  (cytosol)

24. rxn07476, EC 2.7.8.-
   Undecaprenylphosphate + UDP-L-Ara4FN <-> UDP + Undecaprenyl phosphate alpha-L-Ara4FN  (cytosol)

25. N-acetylmuramate 6-phosphate hydrolase, EC 4.2.1.126
   H2O + MurNAc 6-phosphate -> D-Lactate + N-Acetyl-D-glucosamine 6-phosphate  (cytosol)

26. N-Acetyl-D-glucosamine-6-phosphate amidohydrolase, EC 3.5.1.25
   H2O + N-Acetyl-D-glucosamine 6-phosphate -> Acetate + D-Glucosamine phosphate  (cytosol)

Subsystem: Amino sugar and nucleotide sugar metabolism